Nicotinate and nicotinamide metabolism in Amycolicicoccus subflavus (strain DSM 45089 / DQS3-9A1)
Subsystem of Path2Models BMID000000141619, a genome-scale metabolic model of Amycolicicoccus subflavus (strain DSM 45089 / DQS3-9A1). It holds 28 reactions and 34 genes.
The model assigns no subsystems; reactions are grouped by the KEGG pathway of their KEGG reaction, so a group may be only a fragment of its pathway. Arrows are two-way because the pipeline did not curate directions.

1. Maleate cis-trans-isomerase (MNXR3385_i), EC 5.2.1.1
   fumarate(2-) ⇌ maleate(2-)  (intracellular)
   Genes: AS9A_3597

2. maleamate amidohydrolase (MNXR3386_i), EC 3.5.1.107
   H2O + maleamate ⇌ maleate(2-) + NH4(+)  (intracellular)

3. deamido-NAD+:ammonia ligase (AMP-forming) (MNXR3769_i), EC 6.3.1.5, 6.3.5.1
   H(+) + diphosphate(3-) + AMP + NAD(+) ⇌ NH4(+) + ATP + deamido-NAD(2-)  (intracellular)
   Genes: AS9A_3671 or MetaCyc_GH9R_3709_MONOMER

4. Deamino-NAD+ nucleotidohydrolase (MNXR1659_i), EC 3.6.1.22, 3.6.1.9
   H2O + deamido-NAD(2-) ⇌ 2 H(+) + AMP + nicotinate beta-D-ribonucleotide  (intracellular)
   Genes: AS9A_3746

5. Nicotinate-nucleotide:pyrophosphate phosphoribosyltransferase (carboxylating) (MNXR55770_i), EC 2.4.2.19
   2 H(+) + 5-phosphoribosyl diphosphate + quinolinate(2-) ⇌ diphosphate(3-) + CO(2) + nicotinate beta-D-ribonucleotide  (intracellular)
   Genes: AS9A_1432 or MetaCyc_GH9R_1457_MONOMER

6. Nicotinate D-ribonucleotide phosphohydrolase (MNXR3870_i), EC 3.1.3.5
   nicotinate beta-D-ribonucleotide + H2O ⇌ beta-D-ribosylnicotinate + phosphate  (intracellular)
   Genes: AS9A_0176

7. Nicotinate D-ribonucleoside:orthophosphate ribosyltransferase (MNXR3856_i), EC 2.4.2.1
   H(+) + nicotinate + alpha-D-ribose 1-phosphate(2-) ⇌ beta-D-ribosylnicotinate + phosphate  (intracellular)
   Genes: AS9A_3861

8. ATP:nicotinamide-nucleotide adenylyltransferase (MNXR3836_i), EC 2.7.7.1, 2.7.7.18
   H(+) + nicotinate beta-D-ribonucleotide + ATP ⇌ diphosphate(3-) + deamido-NAD(2-)  (intracellular)
   Genes: AS9A_1138 or MetaCyc_GH9R_1160_MONOMER

9. Deamido-NAD+:L-glutamine amido-ligase (AMP-forming) (MNXR33034_i), EC 6.3.1.5, 6.3.5.1
   H2O + ATP + deamido-NAD(2-) + L-glutamine zwitterion ⇌ H(+) + diphosphate(3-) + AMP + NAD(+) + L-glutamate  (intracellular)
   Genes: AS9A_3671 or MetaCyc_GH9R_3709_MONOMER

10. NAD+ phosphohydrolase (MNXR3745_i), EC 3.6.1.22, 3.6.1.9, 6.5.1.2
   H2O + NAD(+) ⇌ 2 H(+) + AMP + beta-nicotinamide D-ribonucleotide  (intracellular)
   Genes: AS9A_3746 or MetaCyc_GH9R_1870_MONOMER or MetaCyc_GH9R_2559_MONOMER or MetaCyc_GH9R_3786_MONOMER

11. ATP:nicotinamide-nucleotide adenylyltransferase (MNXR3827_i), EC 2.7.7.1, 2.7.7.18
   H(+) + ATP + beta-nicotinamide D-ribonucleotide ⇌ diphosphate(3-) + NAD(+)  (intracellular)
   Genes: AS9A_1138

12. ATP:NAD+ 2'-phosphotransferase (MNXR3759_i), EC 2.7.1.23
   H(+) + NADP(+) + ADP ⇌ ATP + NAD(+)  (intracellular)
   Genes: AS9A_1525 or AS9A_2307 or AS9A_2308 or MetaCyc_GH9R_1553_MONOMER or MetaCyc_GH9R_4266_MONOMER

13. NADPH:NAD+ oxidoreductase (MNXR3771_i), EC 1.6.1.1, 1.6.1.2
   NADPH + NAD(+) ⇌ NADH(2-) + NADP(+)  (intracellular)
   Genes: AS9A_2307 or AS9A_2308 or AS9A_1525 or MetaCyc_GH9R_2339_MONOMER or MetaCyc_GH9R_2340_MONOMER

14. L-aspartate:NAD+ oxidoreductase (deaminating) (MNXR55081_i), EC 1.4.1.21
   H(+) + H(+) + NADH(2-) + Iminoaspartate ⇌ L-aspartate(1-) + NAD(+)  (intracellular)
   Genes: AS9A_1431

15. L-aspartate:oxygen oxidoreductase (MNXR55085_i), EC 1.4.3.16
   H(+) + hydrogen peroxide + Iminoaspartate ⇌ dioxygen + L-aspartate(1-)  (intracellular)
   Genes: AS9A_1431 or MetaCyc_GH9R_1456_MONOMER

16. L-aspartate:NADP+ oxidoreductase (deaminating) (MNXR60407_i), EC 1.4.1.21
   H(+) + H(+) + Iminoaspartate + NADPH ⇌ L-aspartate(1-) + NADP(+)  (intracellular)
   Genes: AS9A_1431

17. NADP+ 2'-phosphohydrolase (MNXR3767_i), EC 3.1.3.-
   H2O + NADP(+) ⇌ NAD(+) + phosphate  (intracellular)

18. 6-hydroxy-3-succinoylpyridine hydrolase (MNXR61159_i), EC 1.14.13.163, 3.7.1.-
   2 H(+) + 2 NADH(2-) + dioxygen + 4-(6-hydroxypyridin-3-yl)-4-oxobutanoate ⇌ 4-oxobutanoate + H2O + 2 NAD(+) + pyridine-2,5-diol  (intracellular)

19. 2,5-dihydroxypyridine:oxygen 5,6-oxidoreductase (MNXR4551_i), EC 1.13.11.9
   H(+) + N-formylmaleamate ⇌ dioxygen + pyridine-2,5-diol  (intracellular)

20. NAD nucleosidase, mitochondrial (MNXR3760_i), EC 3.2.2.5, 3.2.2.6, 3.5.1.-
   H2O + NAD(+) ⇌ H(+) + nicotinamide + ADP-D-ribose  (intracellular)

21. Nicotinamide amidohydrolase (MNXR3835_i), EC 3.5.1.19
   H2O + nicotinamide ⇌ NH4(+) + nicotinate  (intracellular)
   Genes: AS9A_3633 or MetaCyc_GH9R_197_MONOMER or MetaCyc_GH9R_1906_MONOMER or MetaCyc_GH9R_2574_MONOMER or MetaCyc_GH9R_3636_MONOMER or MetaCyc_GH9R_3671_MONOMER

22. Nicotinate D-ribonucleotide:diphosphate phosphoribosyltransferase (MNXR55749_i), EC 2.4.2.11
   H(+) + nicotinate + 5-phosphoribosyl diphosphate ⇌ diphosphate(3-) + nicotinate beta-D-ribonucleotide  (intracellular)
   Genes: AS9A_3632 or MetaCyc_GH9R_3670_MONOMER

23. Nicotinamide-D-ribonucleotide amidohydrolase (MNXR3828_i), EC 3.5.1.42
   H2O + beta-nicotinamide D-ribonucleotide ⇌ NH4(+) + nicotinate beta-D-ribonucleotide  (intracellular)

24. N-Ribosylnicotinamide:orthophosphate ribosyltransferase (MNXR4360_i), EC 2.4.2.1
   H(+) + nicotinamide + alpha-D-ribose 1-phosphate(2-) ⇌ beta-nicotinamide D-riboside + phosphate  (intracellular)
   Genes: AS9A_3861

25. Nicotinamide ribonucleotide phosphohydrolase (MNXR15016_i), EC 3.1.3.5
   H2O + beta-nicotinamide D-ribonucleotide ⇌ beta-nicotinamide D-riboside + phosphate  (intracellular)
   Genes: AS9A_0176 or MetaCyc_GH9R_180_MONOMER or MetaCyc_GH9R_1265_MONOMER

26. Nicotinamide D-ribonucleotide phosphoribohydrolase (MNXR55768_i), EC 3.2.2.14
   H2O + beta-nicotinamide D-ribonucleotide ⇌ H(+) + nicotinamide + D-ribose 5-phosphate  (intracellular)

27. glycerone phosphate:iminosuccinate alkyltransferase (cyclizing) (MNXR55871_i), EC 2.5.1.72
   Iminoaspartate + glycerone phosphate ⇌ 2 H2O + quinolinate(2-) + phosphate  (intracellular)
   Genes: AS9A_1430 or MetaCyc_GH9R_1455_MONOMER

28. N-formylmaleamic acid amidohydrolase (MNXR3811_i), EC 3.5.1.106
   H2O + N-formylmaleamate ⇌ H(+) + formate + maleamate  (intracellular)